NAD metabolism in Salmonella enterica subsp enterica serovar Typhimurium str ST1660 06
Subsystem of AGORA2 Salmonella enterica subsp enterica serovar Typhimurium str ST1660 06, a genome-scale metabolic model of Salmonella enterica subsp enterica serovar Typhimurium str ST1660 06, version 2.01. It holds 19 reactions and 29 genes.

1. L-aspartate oxidase, EC 1.4.3.16
   L-aspartate + H2O + O2 => Hydrogen peroxide + Ammonium + Oxaloacetate  (cytosol)
   Genes: WP_000989177.1 or AX02_RS18135

2. L-aspartate oxidase, EC 1.4.3.16
   L-aspartate + Fumarate => H+ + Iminoaspartate + Succinate  (cytosol)

3. quinolinate synthase, EC 4.1.99.-
   Dihydroxyacetone phosphate + Iminoaspartate => 2 H2O + phosphate + quinolinate(2-)  (cytosol)
   Genes: 1141101.3.581.peg

4. Nicotinate-Nucleotide Diphosphorylase (Carboxylating), EC 2.4.2.19
   2 H+ + 5-Phospho-alpha-D-ribose 1-diphosphate + quinolinate(2-) => CO2 + Nicotinate D-ribonucleotide + Diphosphate  (cytosol)
   Genes: 1141101.3.4844.peg

5. Nicotinate-Nucleotide Adenylyltransferase, EC 2.7.7.1, 2.7.7.18
   ATP + H+ + Nicotinate D-ribonucleotide => Deamino-NAD+ + Diphosphate  (cytosol)
   Genes: 1141101.3.473.peg

6. NAD synthase (nh3), EC 6.3.1.5, 6.3.5.1
   ATP + Deamino-NAD+ + Ammonium => AMP + H+ + NAD+ + Diphosphate  (cytosol)
   Genes: 1141101.3.1141.peg

7. NAD Synthase (Glutamine-Hydrolysing), EC 6.3.5.1
   ATP + Deamino-NAD+ + L-glutamine + H2O => AMP + L-glutamate + H+ + NAD+ + Diphosphate  (cytosol)
   Genes: WP_044815721.1

8. Nicotinate-nucleotide dimethylbenzimidazole phosphoribosyltransferase, EC 2.4.2.21
   5,6-Dimethylbenzimidazole + Nicotinate D-ribonucleotide => N1-(5-Phospho-alpha-D-ribosyl)-5,6-dimethylbenzimidazole + H+ + Nicotinate  (cytosol)
   Genes: AX02_RS14765 or WP_001193983.1

9. NAPRTase, EC 2.4.2.11
   H+ + Nicotinate + 5-Phospho-alpha-D-ribose 1-diphosphate => Nicotinate D-ribonucleotide + Diphosphate  (cytosol)
   Genes: AX02_RS08920 or WP_000191399.1

10. Nicotinate D-Ribonucleotide Phosphohydrolase, EC 3.1.3.-, 3.1.3.5
   H2O + Nicotinate D-ribonucleotide => Nicotinate D-ribonucleoside + phosphate  (cytosol)
   Genes: AX02_RS03940 or AX02_RS06415 or WP_044815488.1 or AX02_RS01175

11. nucleotide phosphatase, EC 2.4.2.1
   H+ + Nicotinate + alpha-D-Ribose 1-phosphate <=> Nicotinate D-ribonucleoside + phosphate  (cytosol)
   Genes: AX02_RS03610 or (WP_001119761.1 or WP_000224870.1)

12. L-aspartate oxidase, EC 1.4.3.16
   L-aspartate + O2 => Hydrogen peroxide + H+ + Iminoaspartate  (cytosol)
   Genes: 1141101.3.2583.peg

13. NAD Kinase, EC 2.7.1.23
   ATP + NAD+ => ADP + H+ + NADP+  (cytosol)
   Genes: AX02_RS18335

14. NAD kinase (dTTP), EC 2.7.1.23
   dTTP + NAD+ => dTDP + H+ + NADP+  (cytosol)
   Genes: AX02_RS18335

15. nicotinamide-nucleotide adenylyltransferase, EC 2.7.7.1, 2.7.7.18
   ATP + H+ + NMN => NAD+ + Diphosphate  (cytosol)
   Genes: AX02_RS03665 or AX02_RS07200

16. NMN phosphatase, EC 3.1.3.2
   ADP + H+ + NMN => ATP + N-Ribosylnicotinamide  (cytosol)
   Genes: AX02_RS03665 or AX02_RS04000

17. Purine-Nucleoside Phosphorylase, EC 2.4.2.-, 2.4.2.1
   phosphate + N-Ribosylnicotinamide <=> H+ + Nicotinamide + alpha-D-Ribose 1-phosphate  (cytosol)
   Genes: AX02_RS03610 or (WP_001119761.1 or WP_000224870.1)

18. nicotinamidase, EC 3.5.1.19
   H2O + Nicotinamide => Nicotinate + Ammonium  (cytosol)
   Genes: AX02_RS10525

19. NAD(P) transhydrogenase (B-specific), EC 1.6.1.1
   NAD+ + NADPH <=> NADH + NADP+  (cytosol)
   Genes: (WP_001120789.1 or AX02_RS01280) or AX02_RS11500 or (AX02_RS11505 or WP_000014056.1)